Biosynthesis of cofactors - Vitreoscilla sp. C1
KEGG pathway vit01240
Organism: Vitreoscilla sp. C1 (Prokaryotes > Bacteria > Betaproteobacteria > Vitreoscilla)
The steps and any description are KEGG's general ones. This genome's genes are matched to them by orthology.
Class: Pathway map

## Pimeloyl-ACP biosynthesis, BioC-BioH pathway, malonyl-ACP => pimeloyl-ACP (module M00572, complete in this genome)
(1) Malonyl-[acyl-carrier protein] => Malonyl-[acp] methyl ester. S-Adenosyl-L-methionine + Malonyl-[acyl-carrier protein] <=> S-Adenosyl-L-homocysteine + Malonyl-[acp] methyl ester (R09543, EC 2.1.1.197). Catalysed by malonyl-CoA O-methyltransferase: ADP71_31010.
(2) Malonyl-[acp] methyl ester => 3-Ketoglutaryl-[acp] methyl ester. Malonyl-[acp] methyl ester + Malonyl-[acyl-carrier protein] <=> 3-Ketoglutaryl-[acp] methyl ester + CO2 + Acyl-carrier protein (R10115, EC 2.3.1.179). Catalysed by 3-oxoacyl-[acyl-carrier-protein] synthase II: ADP71_22010.
(3) 3-Ketoglutaryl-[acp] methyl ester => 3-Hydroxyglutaryl-[acp] methyl ester. 3-Ketoglutaryl-[acp] methyl ester + NADPH + H+ <=> 3-Hydroxyglutaryl-[acp] methyl ester + NADP+ (R10116, EC 1.1.1.100). Catalysed by 3-oxoacyl-[acyl-carrier protein] reductase: ADP71_20540, ADP71_20720, ADP71_26070.
(4) 3-Hydroxyglutaryl-[acp] methyl ester => Enoylglutaryl-[acp] methyl ester. 3-Hydroxyglutaryl-[acp] methyl ester <=> Enoylglutaryl-[acp] methyl ester + H2O (R10117, EC 4.2.1.59). Catalysed by 3-hydroxyacyl-[acyl-carrier-protein] dehydratase: ADP71_00960.
(5) Enoylglutaryl-[acp] methyl ester => Glutaryl-[acp] methyl ester. Enoylglutaryl-[acp] methyl ester + NADPH + H+ <=> Glutaryl-[acp] methyl ester + NADP+ (R10118, EC 1.3.1.10). Catalysed by enoyl-[acyl-carrier protein] reductase I: ADP71_12390.
(6) Glutaryl-[acp] methyl ester => 3-Ketopimeloyl-[acp] methyl ester. Glutaryl-[acp] methyl ester + Malonyl-[acyl-carrier protein] <=> 3-Ketopimeloyl-[acp] methyl ester + CO2 + Acyl-carrier protein (R10119, EC 2.3.1.179). Catalysed by 3-oxoacyl-[acyl-carrier-protein] synthase II: ADP71_22010.
(7) 3-Ketopimeloyl-[acp] methyl ester => 3-Hydroxypimeloyl-[acp] methyl ester. 3-Ketopimeloyl-[acp] methyl ester + NADPH + H+ <=> 3-Hydroxypimeloyl-[acp] methyl ester + NADP+ (R10120, EC 1.1.1.100). Catalysed by 3-oxoacyl-[acyl-carrier protein] reductase: ADP71_20540, ADP71_20720, ADP71_26070.
(8) 3-Hydroxypimeloyl-[acp] methyl ester => Enoylpimeloyl-[acp] methyl ester. 3-Hydroxypimeloyl-[acp] methyl ester <=> Enoylpimeloyl-[acp] methyl ester + H2O (R10121, EC 4.2.1.59). Catalysed by 3-hydroxyacyl-[acyl-carrier-protein] dehydratase: ADP71_00960.
(9) Enoylpimeloyl-[acp] methyl ester => Pimeloyl-[acyl-carrier protein] methyl ester. Enoylpimeloyl-[acp] methyl ester + NADPH + H+ <=> Pimeloyl-[acyl-carrier protein] methyl ester + NADP+ (R10122, EC 1.3.1.10). Catalysed by enoyl-[acyl-carrier protein] reductase I: ADP71_12390.
(10) Pimeloyl-[acyl-carrier protein] methyl ester => Pimeloyl-[acyl-carrier protein]. Pimeloyl-[acyl-carrier protein] methyl ester + H2O <=> Pimeloyl-[acyl-carrier protein] + Methanol (R09725, EC 3.1.1.85). Catalysed by pimeloyl-[acyl-carrier protein] methyl ester esterase: ADP71_31020.

## Ubiquinone biosynthesis, prokaryotes, chorismate (+ polyprenyl-PP) => ubiquinol (module M00117, complete in this genome)
(1) Chorismate <=> 4-Hydroxybenzoate. 4-Hydroxybenzoate + Pyruvate <=> Chorismate (R01302, EC 4.1.3.40). Catalysed by chorismate lyase: ADP71_14520.
(2) 4-Hydroxybenzoate + all-trans-Polyprenyl diphosphate => 4-Hydroxy-3-polyprenylbenzoate. all-trans-Polyprenyl diphosphate + 4-Hydroxybenzoate <=> 4-Hydroxy-3-polyprenylbenzoate + Diphosphate (R05000, EC 2.5.1.39). Catalysed by 4-hydroxybenzoate polyprenyltransferase: ADP71_14500.
(3) 4-Hydroxy-3-polyprenylbenzoate => 2-Polyprenylphenol. 2-Polyprenylphenol + CO2 <=> 4-Hydroxy-3-polyprenylbenzoate (R04985, EC 4.1.1.98). Catalysed by 4-hydroxy-3-polyprenylbenzoate decarboxylase: ADP71_04390; flavin prenyltransferase: ADP71_09800.
(4) 2-Polyprenylphenol => 2-Polyprenyl-6-hydroxyphenol. 2-Polyprenylphenol + NADPH + H+ + Oxygen <=> 2-Polyprenyl-6-hydroxyphenol + NADP+ + H2O (R08768, EC 1.14.13.240). Catalysed by 2-polyprenylphenol 6-hydroxylase: ADP71_21010.
(5) 2-Polyprenyl-6-hydroxyphenol => 2-Polyprenyl-6-methoxyphenol. 2-Polyprenyl-6-hydroxyphenol + S-Adenosyl-L-methionine <=> 2-Polyprenyl-6-methoxyphenol + S-Adenosyl-L-homocysteine (R08769, EC 2.1.1.222). Catalysed by 2-polyprenyl-6-hydroxyphenyl methylase / 3-demethylubiquinone-9 3-methyltransferase: ADP71_04870.
(6) 2-Polyprenyl-6-methoxyphenol => 2-Methoxy-6-all-trans-polyprenyl-1,4-benzoquinol. 2-Polyprenyl-6-methoxyphenol + Oxygen <=> 2-Methoxy-6-all-trans-polyprenyl-1,4-benzoquinol + H2O (R12658, EC 1.14.13.-). Catalysed by 2-octaprenyl-6-methoxyphenol hydroxylase: ADP71_21000.
(7) 2-Methoxy-6-all-trans-polyprenyl-1,4-benzoquinol => 5-Methoxy-2-methyl-3-(all-trans-polyprenyl)benzene-1,4-diol. S-Adenosyl-L-methionine + 2-Methoxy-6-all-trans-polyprenyl-1,4-benzoquinol <=> S-Adenosyl-L-homocysteine + 5-Methoxy-2-methyl-3-(all-trans-polyprenyl)benzene-1,4-diol (R09737, EC 2.1.1.201). Catalysed by demethylmenaquinone methyltransferase / 2-methoxy-6-polyprenyl-1,4-benzoquinol methylase: ADP71_16700.
(8) 5-Methoxy-2-methyl-3-(all-trans-polyprenyl)benzene-1,4-diol => 3-Demethylubiquinol. 5-Methoxy-2-methyl-3-(all-trans-polyprenyl)benzene-1,4-diol + Reduced acceptor + Oxygen <=> 3-Demethylubiquinol + Acceptor + H2O (R12067, EC 1.14.99.60). Catalysed by 3-demethoxyubiquinol 3-hydroxylase: ADP71_08320.
(9) 3-Demethylubiquinol => Ubiquinol. S-Adenosyl-L-methionine + 3-Demethylubiquinol <=> S-Adenosyl-L-homocysteine + Ubiquinol (R12657, EC 2.1.1.64). Catalysed by 2-polyprenyl-6-hydroxyphenyl methylase / 3-demethylubiquinone-9 3-methyltransferase: ADP71_04870.

## Tetrahydrofolate biosynthesis, GTP => THF (module M00126, complete in this genome)
(1) GTP => Formamidopyrimidine nucleoside triphosphate. GTP + H2O <=> Formamidopyrimidine nucleoside triphosphate (R00428, EC 3.5.4.16). Catalysed by GTP cyclohydrolase IB: ADP71_02260.
(2) Formamidopyrimidine nucleoside triphosphate => 2,5-Diaminopyrimidine nucleoside triphosphate. Formamidopyrimidine nucleoside triphosphate + H2O <=> 2,5-Diaminopyrimidine nucleoside triphosphate + Formate (R05046, EC 3.5.4.16). Catalysed by GTP cyclohydrolase IB: ADP71_02260.
(3) 2,5-Diaminopyrimidine nucleoside triphosphate <=> 2,5-Diamino-6-(5'-triphosphoryl-3',4'-trihydroxy-2'-oxopentyl)-amino-4-oxopyrimidine (R05048, EC 3.5.4.16). Catalysed by GTP cyclohydrolase IB: ADP71_02260.
(4) 2,5-Diamino-6-(5'-triphosphoryl-3',4'-trihydroxy-2'-oxopentyl)-amino-4-oxopyrimidine => 7,8-Dihydroneopterin 3'-triphosphate. 7,8-Dihydroneopterin 3'-triphosphate + H2O <=> 2,5-Diamino-6-(5'-triphosphoryl-3',4'-trihydroxy-2'-oxopentyl)-amino-4-oxopyrimidine (R04639, EC 3.5.4.16). Catalysed by GTP cyclohydrolase IB: ADP71_02260.
(5) 7,8-Dihydroneopterin 3'-triphosphate => Dihydroneopterin phosphate. 7,8-Dihydroneopterin 3'-triphosphate + H2O <=> Dihydroneopterin phosphate + Diphosphate (R04638, EC 3.6.1.67). Catalysed by dihydroneopterin triphosphate diphosphatase: ADP71_09190.
(6) Dihydroneopterin phosphate => 7,8-Dihydroneopterin. Reaction R04621. No gene is listed for this step.
(7) 7,8-Dihydroneopterin => 6-(Hydroxymethyl)-7,8-dihydropterin. 7,8-Dihydroneopterin <=> Glycolaldehyde + 6-(Hydroxymethyl)-7,8-dihydropterin (R03504, EC 4.1.2.25). Catalysed by 7,8-dihydroneopterin aldolase/epimerase/oxygenase: ADP71_11630.
(8) 6-(Hydroxymethyl)-7,8-dihydropterin => 6-Hydroxymethyl-7,8-dihydropterin diphosphate. ATP + 6-(Hydroxymethyl)-7,8-dihydropterin <=> AMP + 6-Hydroxymethyl-7,8-dihydropterin diphosphate (R03503, EC 2.7.6.3). Catalysed by 2-amino-4-hydroxy-6-hydroxymethyldihydropteridine diphosphokinase: ADP71_06520.
(9) From the product of step 7: 6-(Hydroxymethyl)-7,8-dihydropterin => Dihydropteroate. 6-(Hydroxymethyl)-7,8-dihydropterin + 4-Aminobenzoate <=> Dihydropteroate + H2O (R03066, EC 2.5.1.15). Catalysed by dihydropteroate synthase: ADP71_21180.
(10) From the product of step 8: 6-Hydroxymethyl-7,8-dihydropterin diphosphate => Dihydropteroate. 6-Hydroxymethyl-7,8-dihydropterin diphosphate + 4-Aminobenzoate <=> Diphosphate + Dihydropteroate (R03067, EC 2.5.1.15). Catalysed by dihydropteroate synthase: ADP71_21180.
(11) Dihydropteroate => Dihydrofolate. ATP + Dihydropteroate + L-Glutamate <=> ADP + Orthophosphate + Dihydrofolate (R02237, EC 6.3.2.12, 6.3.2.17). Catalysed by dihydrofolate synthase / folylpolyglutamate synthase: ADP71_01590.
(12) Dihydrofolate <=> Tetrahydrofolate. Tetrahydrofolate + NAD+ <=> Dihydrofolate + NADH + H+ (R00936, EC 1.5.1.3). Catalysed by dihydrofolate reductase: ADP71_05780. Alternatively: Tetrahydrofolate + NADP+ <=> Dihydrofolate + NADPH + H+ (R00939, EC 1.5.1.3). Catalysed by dihydrofolate reductase: ADP71_05780.

## De novo pyrimidine biosynthesis, glutamine (+ PRPP) => UMP (module M00051, complete in this genome)
(1) L-Glutamine => Carbamoyl phosphate. 2 ATP + L-Glutamine + HCO3- + H2O <=> 2 ADP + Orthophosphate + L-Glutamate + Carbamoyl phosphate (R00575, EC 6.3.5.5). Catalysed by carbamoyl-phosphate synthase large subunit: ADP71_00080; carbamoyl-phosphate synthase small subunit: ADP71_00050.
(2) Carbamoyl phosphate => N-Carbamoyl-L-aspartate. Carbamoyl phosphate + L-Aspartate <=> Orthophosphate + N-Carbamoyl-L-aspartate (R01397, EC 2.1.3.2). Catalysed by aspartate carbamoyltransferase catalytic subunit: ADP71_30310; aspartate carbamoyltransferase regulatory subunit: ADP71_30320.
(3) N-Carbamoyl-L-aspartate => (S)-Dihydroorotate. (S)-Dihydroorotate + H2O <=> N-Carbamoyl-L-aspartate (R01993, EC 3.5.2.3). Catalysed by dihydroorotase: ADP71_21290.
(4) (S)-Dihydroorotate => Orotate. (S)-Dihydroorotate + Quinone <=> Orotate + Hydroquinone (R01868, EC 1.3.5.2). Catalysed by dihydroorotate dehydrogenase: ADP71_01060.
(5) Orotate + 5-Phospho-alpha-D-ribose 1-diphosphate => Orotidine 5'-phosphate. Orotidine 5'-phosphate + Diphosphate <=> Orotate + 5-Phospho-alpha-D-ribose 1-diphosphate (R01870, EC 2.4.2.10). Catalysed by orotate phosphoribosyltransferase: ADP71_14610.
(6) Orotidine 5'-phosphate => UMP. Orotidine 5'-phosphate <=> UMP + CO2 (R00965, EC 4.1.1.23). Catalysed by orotidine-5'-phosphate decarboxylase: ADP71_13280.

## Pyrimidine ribonucleotide biosynthesis, UMP => UDP/UTP,CDP/CTP (module M00052, complete in this genome)
(1) UMP <=> UDP. ATP + UMP <=> ADP + UDP (R00158, EC 2.7.4.22). Catalysed by uridylate kinase: ADP71_00780.
(2) UDP <=> UTP. ATP + UDP <=> ADP + UTP (R00156, EC 2.7.4.6). Catalysed by nucleoside-diphosphate kinase: ADP71_24290.
(3) UTP => CTP. ATP + UTP + Ammonia <=> ADP + Orthophosphate + CTP (R00571, EC 6.3.4.2). Catalysed by CTP synthase: ADP71_21370. Alternatively: ATP + UTP + L-Glutamine + H2O <=> ADP + Orthophosphate + CTP + L-Glutamate (R00573, EC 6.3.4.2). Catalysed by CTP synthase: ADP71_21370.
(4) CTP <=> CDP. ATP + CDP <=> ADP + CTP (R00570, EC 2.7.4.6). Catalysed by nucleoside-diphosphate kinase: ADP71_24290.

## Coenzyme A biosynthesis, pantothenate => CoA (module M00120, complete in this genome)
(1) Pantothenate => D-4'-Phosphopantothenate. ATP + Pantothenate <=> ADP + D-4'-Phosphopantothenate (R03018, EC 2.7.1.33). Catalysed by biotin---[acetyl-CoA-carboxylase] ligase / type III pantothenate kinase: ADP71_21580.
(2) D-4'-Phosphopantothenate => (R)-4'-Phosphopantothenoyl-L-cysteine. CTP + D-4'-Phosphopantothenate + L-Cysteine <=> CMP + Diphosphate + (R)-4'-Phosphopantothenoyl-L-cysteine (R04231, EC 6.3.2.5). Catalysed by phosphopantothenoylcysteine decarboxylase / phosphopantothenate---cysteine ligase: ADP71_04070.
(3) (R)-4'-Phosphopantothenoyl-L-cysteine => Pantetheine 4'-phosphate. (R)-4'-Phosphopantothenoyl-L-cysteine <=> Pantetheine 4'-phosphate + CO2 (R03269, EC 4.1.1.36). Catalysed by phosphopantothenoylcysteine decarboxylase / phosphopantothenate---cysteine ligase: ADP71_04070.
(4) Pantetheine 4'-phosphate => Dephospho-CoA. ATP + Pantetheine 4'-phosphate <=> Diphosphate + Dephospho-CoA (R03035, EC 2.7.7.3). Catalysed by pantetheine-phosphate adenylyltransferase: ADP71_23520.
(5) Dephospho-CoA => CoA. ATP + Dephospho-CoA <=> ADP + CoA (R00130, EC 2.7.1.24). Catalysed by dephospho-CoA kinase: ADP71_25340.

## Adenine ribonucleotide biosynthesis, IMP => ADP,ATP (module M00049, complete in this genome)
(1) IMP => N6-(1,2-Dicarboxyethyl)-AMP. GTP + IMP + L-Aspartate <=> GDP + Orthophosphate + N6-(1,2-Dicarboxyethyl)-AMP (R01135, EC 6.3.4.4). Catalysed by adenylosuccinate synthase: ADP71_01490.
(2) N6-(1,2-Dicarboxyethyl)-AMP => AMP. N6-(1,2-Dicarboxyethyl)-AMP <=> Fumarate + AMP (R01083, EC 4.3.2.2). Catalysed by adenylosuccinate lyase: ADP71_29330.
(3) AMP => ADP. ATP + AMP <=> 2 ADP (R00127, EC 2.7.4.3). Catalysed by adenylate kinase: ADP71_13880.
(4) ADP => ATP. ATP + NDP <=> ADP + Nucleoside triphosphate (R00331, EC 2.7.4.6). Catalysed by nucleoside-diphosphate kinase: ADP71_24290.

## Lipoic acid biosynthesis, plants and bacteria, octanoyl-ACP => dihydrolipoyl-E2/H (module M00881, complete in this genome)
(1) Octanoyl-[acp] => [Lipoyl-carrier protein E2]-N6-octanoyl-L-lysine. Octanoyl-[acp] + Lipoyl-carrier protein E2 <=> [Lipoyl-carrier protein E2]-N6-octanoyl-L-lysine + Acyl-carrier protein (R12427, EC 2.3.1.181). Catalysed by lipoyl(octanoyl) transferase: ADP71_01760.
(2) [Lipoyl-carrier protein E2]-N6-octanoyl-L-lysine => Enzyme N6-(dihydrolipoyl)lysine. [Lipoyl-carrier protein E2]-N6-octanoyl-L-lysine + [Fe-S] cluster scaffold protein carrying a [4Fe-4S]2+ cluster + 2 S-Adenosyl-L-methionine + 2 Reduced [2Fe-2S] ferredoxin + 8 H+ <=> Enzyme N6-(dihydrolipoyl)lysine + [Fe-S] cluster scaffold protein + 2 Hydrogen sulfide + 4 Fe2+ + 2 L-Methionine + 2 5'-Deoxyadenosine + 2 Oxidized [2Fe-2S] ferredoxin (R12423, EC 2.8.1.8). Catalysed by lipoyl synthase: ADP71_01750.
(3) From the substrate of step 1: Octanoyl-[acp] => [Glycine cleavage system H]-N6-octanoyl-L-lysine. Octanoyl-[acp] + Glycine cleavage system H <=> [Glycine cleavage system H]-N6-octanoyl-L-lysine + Acyl-carrier protein (R12428, EC 2.3.1.181). Catalysed by lipoyl(octanoyl) transferase: ADP71_01760.
(4) [Glycine cleavage system H]-N6-octanoyl-L-lysine => Dihydrolipoylprotein. [Glycine cleavage system H]-N6-octanoyl-L-lysine + [Fe-S] cluster scaffold protein carrying a [4Fe-4S]2+ cluster + 2 S-Adenosyl-L-methionine + 2 Reduced [2Fe-2S] ferredoxin + 8 H+ <=> Dihydrolipoylprotein + [Fe-S] cluster scaffold protein + 2 Hydrogen sulfide + 4 Fe2+ + 2 L-Methionine + 2 5'-Deoxyadenosine + 2 Oxidized [2Fe-2S] ferredoxin (R12424, EC 2.8.1.8). Catalysed by lipoyl synthase: ADP71_01750.

## Glutathione biosynthesis, glutamate => glutathione (module M00118, complete in this genome)
(1) L-Glutamate => gamma-L-Glutamyl-L-cysteine. ATP + L-Glutamate + L-Cysteine <=> ADP + Orthophosphate + gamma-L-Glutamyl-L-cysteine (R00894, EC 6.3.2.2). Catalysed by glutamate---cysteine ligase: ADP71_13000.
(2) gamma-L-Glutamyl-L-cysteine => Glutathione. ATP + gamma-L-Glutamyl-L-cysteine + Glycine <=> ADP + Orthophosphate + Glutathione (R00497, EC 6.3.2.3). Catalysed by glutathione synthase: ADP71_11580.

## Heme biosynthesis, plants and bacteria, glutamate => heme (module M00121, partly present)
(1) L-Glutamate => L-Glutamyl-tRNA(Glu). tRNA(Glu) + L-Glutamate + ATP <=> L-Glutamyl-tRNA(Glu) + Diphosphate + AMP (R05578, EC 6.1.1.17). Catalysed by glutamyl-tRNA synthetase: ADP71_01900.
(2) L-Glutamyl-tRNA(Glu) => (S)-4-Amino-5-oxopentanoate. L-Glutamyl-tRNA(Glu) + NADPH + H+ <=> (S)-4-Amino-5-oxopentanoate + tRNA(Glu) + NADP+ (R04109, EC 1.2.1.70). Catalysed by glutamyl-tRNA reductase: ADP71_07390.
(3) (S)-4-Amino-5-oxopentanoate => 5-Aminolevulinate. 5-Aminolevulinate <=> (S)-4-Amino-5-oxopentanoate (R02272, EC 5.4.3.8). Catalysed by glutamate-1-semialdehyde 2,1-aminomutase: ADP71_30560.
(4) 5-Aminolevulinate => Porphobilinogen. 2 5-Aminolevulinate <=> Porphobilinogen + 2 H2O (R00036, EC 4.2.1.24). Catalysed by porphobilinogen synthase: ADP71_16430.
(5) Porphobilinogen => Hydroxymethylbilane. 4 Porphobilinogen + H2O <=> Hydroxymethylbilane + 4 Ammonia (R00084, EC 2.5.1.61). Catalysed by hydroxymethylbilane synthase: ADP71_19910.
(6) Hydroxymethylbilane => Uroporphyrinogen III. Reaction R03165. No gene is listed for this step.
(7) Uroporphyrinogen III => Coproporphyrinogen III. Uroporphyrinogen III <=> Coproporphyrinogen III + 4 CO2 (R03197, EC 4.1.1.37). Catalysed by uroporphyrinogen decarboxylase: ADP71_05160.
(8) Coproporphyrinogen III => Protoporphyrinogen IX. Coproporphyrinogen III + Oxygen <=> Protoporphyrinogen IX + 2 CO2 + 2 H2O (R03220, EC 1.3.3.3). Catalysed by coproporphyrinogen III oxidase: ADP71_11460. Alternatively: Coproporphyrinogen III + 2 S-Adenosyl-L-methionine <=> Protoporphyrinogen IX + 2 CO2 + 2 L-Methionine + 2 5'-Deoxyadenosine (R06895, EC 1.3.98.3). Catalysed by oxygen-independent coproporphyrinogen III oxidase: ADP71_05360.
(9) Protoporphyrinogen IX => Protoporphyrin. Protoporphyrinogen IX + 3 Quinone <=> Protoporphyrin + 3 Hydroquinone (R09489, EC 1.3.5.3). Catalysed by menaquinone-dependent protoporphyrinogen oxidase: ADP71_15180. Alternatively: Protoporphyrinogen IX + 3 Acceptor <=> Protoporphyrin + 3 Reduced acceptor (R12605, EC 1.3.99.-). Catalysed by protoporphyrinogen IX oxidase: ADP71_30530.
(10) Protoporphyrin => Heme. Protoporphyrin + Fe2+ <=> Heme + 2 H+ (R00310, EC 4.98.1.1). Catalysed by protoporphyrin/coproporphyrin ferrochelatase: ADP71_28750.

## Riboflavin biosynthesis, plants and bacteria, GTP => riboflavin/FMN/FAD (module M00125, partly present)
(1) GTP => 2,5-Diamino-6-(5-phospho-D-ribosylamino)pyrimidin-4(3H)-one. GTP + 4 H2O <=> Formate + 2,5-Diamino-6-(5-phospho-D-ribosylamino)pyrimidin-4(3H)-one + 2 Orthophosphate (R00425, EC 3.5.4.25). Catalysed by GTP cyclohydrolase II: ADP71_11040; 3,4-dihydroxy 2-butanone 4-phosphate synthase / GTP cyclohydrolase II: ADP71_01690.
(2) 2,5-Diamino-6-(5-phospho-D-ribosylamino)pyrimidin-4(3H)-one => 5-Amino-6-(5'-phosphoribosylamino)uracil. 2,5-Diamino-6-(5-phospho-D-ribosylamino)pyrimidin-4(3H)-one + H2O <=> 5-Amino-6-(5'-phosphoribosylamino)uracil + Ammonia (R03459, EC 3.5.4.26). Catalysed by diaminohydroxyphosphoribosylaminopyrimidine deaminase / 5-amino-6-(5-phosphoribosylamino)uracil reductase: ADP71_03470.
(3) 5-Amino-6-(5'-phosphoribosylamino)uracil => 5-Amino-6-(5'-phospho-D-ribitylamino)uracil. 5-Amino-6-(5'-phospho-D-ribitylamino)uracil + NADP+ <=> 5-Amino-6-(5'-phosphoribosylamino)uracil + NADPH + H+ (R03458, EC 1.1.1.193). Catalysed by diaminohydroxyphosphoribosylaminopyrimidine deaminase / 5-amino-6-(5-phosphoribosylamino)uracil reductase: ADP71_03470.
(4) 5-Amino-6-(5'-phospho-D-ribitylamino)uracil => 5-Amino-6-(1-D-ribitylamino)uracil. Reaction R07280. No gene is listed for this step.
(5) New starting compound: D-Ribulose 5-phosphate => L-3,4-Dihydroxybutan-2-one 4-phosphate. D-Ribulose 5-phosphate <=> L-3,4-Dihydroxybutan-2-one 4-phosphate + Formate (R07281, EC 4.1.99.12). Catalysed by 3,4-dihydroxy 2-butanone 4-phosphate synthase / GTP cyclohydrolase II: ADP71_01690.
(6) 5-Amino-6-(1-D-ribitylamino)uracil + L-3,4-Dihydroxybutan-2-one 4-phosphate => 6,7-Dimethyl-8-(D-ribityl)lumazine. 5-Amino-6-(1-D-ribitylamino)uracil + L-3,4-Dihydroxybutan-2-one 4-phosphate <=> 6,7-Dimethyl-8-(D-ribityl)lumazine + 2 H2O + Orthophosphate (R04457, EC 2.5.1.78). Catalysed by 6,7-dimethyl-8-ribityllumazine synthase: ADP71_12940.
(7) 6,7-Dimethyl-8-(D-ribityl)lumazine => Riboflavin. 2 6,7-Dimethyl-8-(D-ribityl)lumazine <=> Riboflavin + 5-Amino-6-(1-D-ribitylamino)uracil (R00066, EC 2.5.1.9). Catalysed by riboflavin synthase: ADP71_01700.
(8) Riboflavin => FMN. ATP + Riboflavin <=> ADP + FMN (R00549, EC 2.7.1.26). Catalysed by riboflavin kinase / FMN adenylyltransferase: ADP71_04360.
(9) FMN => FAD. ATP + FMN <=> Diphosphate + FAD (R00161, EC 2.7.7.2). Catalysed by riboflavin kinase / FMN adenylyltransferase: ADP71_04360.

## Siroheme biosynthesis, glutamyl-tRNA => siroheme (module M00846, partly present)
(1) L-Glutamyl-tRNA(Glu) => (S)-4-Amino-5-oxopentanoate. Reaction R04109 (ADP71_07390), as in step 2 of module M00121.
(2) (S)-4-Amino-5-oxopentanoate => 5-Aminolevulinate. Reaction R02272 (ADP71_30560), as in step 3 of module M00121.
(3) 5-Aminolevulinate => Porphobilinogen. Reaction R00036 (ADP71_16430), as in step 4 of module M00121.
(4) Porphobilinogen => Hydroxymethylbilane. Reaction R00084 (ADP71_19910), as in step 5 of module M00121.
(5) Hydroxymethylbilane => Uroporphyrinogen III. Reaction R03165. No gene is listed for this step.
(6) Uroporphyrinogen III => Precorrin 2. 2 S-Adenosyl-L-methionine + Uroporphyrinogen III <=> 2 S-Adenosyl-L-homocysteine + Precorrin 2 (R03194, EC 2.1.1.107). Catalysed by uroporphyrin-III C-methyltransferase / precorrin-2 dehydrogenase / sirohydrochlorin ferrochelatase: ADP71_27160; uroporphyrin-III C-methyltransferase: ADP71_19860.
(7) Precorrin 2 => Sirohydrochlorin. Precorrin 2 + NAD+ <=> Sirohydrochlorin + NADH + H+ (R03947, EC 1.3.1.76). Catalysed by uroporphyrin-III C-methyltransferase / precorrin-2 dehydrogenase / sirohydrochlorin ferrochelatase: ADP71_27160.
(8) Sirohydrochlorin => Siroheme. Siroheme + 2 H+ <=> Fe2+ + Sirohydrochlorin (R02864, EC 4.99.1.4). Catalysed by uroporphyrin-III C-methyltransferase / precorrin-2 dehydrogenase / sirohydrochlorin ferrochelatase: ADP71_27160.

## NAD biosynthesis, tryptophan => quinolinate => NAD (module M00912, partly present)
(1) L-Tryptophan => L-Formylkynurenine. L-Tryptophan + Oxygen <=> L-Formylkynurenine (R00678, EC 1.13.11.11). Catalysed by tryptophan 2,3-dioxygenase: ADP71_06970.
(2) L-Formylkynurenine => L-Kynurenine. L-Formylkynurenine + H2O <=> Formate + L-Kynurenine (R01959, EC 3.5.1.9). Catalysed by arylformamidase: ADP71_07010.
(3) L-Kynurenine => 3-Hydroxy-L-kynurenine. Reaction R01960. No gene is listed for this step.
(4) 3-Hydroxy-L-kynurenine => 3-Hydroxyanthranilate. 3-Hydroxy-L-kynurenine + H2O <=> 3-Hydroxyanthranilate + L-Alanine (R02668, EC 3.7.1.3). Catalysed by kynureninase: ADP71_06990.
(5) 3-Hydroxyanthranilate => 2-Amino-3-carboxymuconate semialdehyde. Reaction R02665. No gene is listed for this step.
(6) 2-Amino-3-carboxymuconate semialdehyde => Quinolinate. Quinolinate + H2O <=> 2-Amino-3-carboxymuconate semialdehyde (R04293). Non-enzymatic.
(7) Quinolinate => Nicotinate D-ribonucleotide. Nicotinate D-ribonucleotide + Diphosphate + CO2 <=> Quinolinate + 5-Phospho-alpha-D-ribose 1-diphosphate (R03348, EC 2.4.2.19). Catalysed by nicotinate-nucleotide pyrophosphorylase (carboxylating): ADP71_15980.
(8) Nicotinate D-ribonucleotide => Deamino-NAD+. ATP + Nicotinate D-ribonucleotide <=> Diphosphate + Deamino-NAD+ (R03005, EC 2.7.7.18). Catalysed by nicotinate-nucleotide adenylyltransferase: ADP71_32630.
(9) Deamino-NAD+ => NAD+. ATP + Deamino-NAD+ + Ammonia <=> AMP + Diphosphate + NAD+ (R00189, EC 6.3.1.5). Catalysed by NAD+ synthase: ADP71_15660.

## Pyridoxal phosphate biosynthesis, erythrose-4P => pyridoxal-P (module M00124, partly present)
(1) D-Erythrose 4-phosphate <=> 4-Phospho-D-erythronate. Reaction R01825. No gene is listed for this step.
(2) 4-Phospho-D-erythronate <=> 2-Oxo-3-hydroxy-4-phosphobutanoate. Reaction R04210. No gene is listed for this step.
(3) 2-Oxo-3-hydroxy-4-phosphobutanoate <=> O-Phospho-4-hydroxy-L-threonine. O-Phospho-4-hydroxy-L-threonine + 2-Oxoglutarate <=> 2-Oxo-3-hydroxy-4-phosphobutanoate + L-Glutamate (R05085, EC 2.6.1.52). Catalysed by phosphoserine aminotransferase: ADP71_16470.
(4) O-Phospho-4-hydroxy-L-threonine => 2-Amino-3-oxo-4-phosphonooxybutyrate. O-Phospho-4-hydroxy-L-threonine + NAD+ <=> 2-Amino-3-oxo-4-phosphonooxybutyrate + NADH + H+ (R05681, EC 1.1.1.262). Catalysed by 4-hydroxythreonine-4-phosphate dehydrogenase: ADP71_29110.
(5) 2-Amino-3-oxo-4-phosphonooxybutyrate => 3-Amino-2-oxopropyl phosphate. 2-Amino-3-oxo-4-phosphonooxybutyrate <=> 3-Amino-2-oxopropyl phosphate + CO2 (R07406, EC 1.1.1.262). Catalysed by 4-hydroxythreonine-4-phosphate dehydrogenase: ADP71_29110.
(6) 3-Amino-2-oxopropyl phosphate => Pyridoxine phosphate. 3-Amino-2-oxopropyl phosphate + 1-Deoxy-D-xylulose 5-phosphate <=> Pyridoxine phosphate + Orthophosphate + 2 H2O (R05838, EC 2.6.99.2). Catalysed by pyridoxine 5-phosphate synthase: ADP71_01390.
(7) Pyridoxine phosphate => Pyridoxal phosphate. Pyridoxine phosphate + Oxygen <=> Hydrogen peroxide + Pyridoxal phosphate (R00278, EC 1.4.3.5). Catalysed by pyridoxamine 5'-phosphate oxidase: ADP71_07400.

## C1-unit interconversion, prokaryotes (module M00140, partly present)
(1) Tetrahydrofolate => 5,10-Methylenetetrahydrofolate. 5,10-Methylenetetrahydrofolate + Glycine + H2O <=> Tetrahydrofolate + L-Serine (R00945, EC 2.1.2.1). Catalysed by glycine hydroxymethyltransferase: ADP71_06770, ADP71_13900.
(2) 5,10-Methylenetetrahydrofolate <=> 5,10-Methenyltetrahydrofolate. 5,10-Methylenetetrahydrofolate + NADP+ <=> 5,10-Methenyltetrahydrofolate + NADPH (R01220, EC 1.5.1.5). Catalysed by methylenetetrahydrofolate dehydrogenase (NADP+) / methenyltetrahydrofolate cyclohydrolase: ADP71_01180.
(3) 5,10-Methenyltetrahydrofolate <=> 10-Formyltetrahydrofolate. 5,10-Methenyltetrahydrofolate + H2O <=> 10-Formyltetrahydrofolate + H+ (R01655, EC 3.5.4.9). Catalysed by methylenetetrahydrofolate dehydrogenase (NADP+) / methenyltetrahydrofolate cyclohydrolase: ADP71_01180; methenyltetrahydrofolate cyclohydrolase: ADP71_15960.
(4) 10-Formyltetrahydrofolate => Tetrahydrofolate. Reaction R00943. No gene is listed for this step.

## Pantothenate biosynthesis, 2-oxoisovalerate/spermine => pantothenate (module M00913, partly present)
(1) 3-Methyl-2-oxobutanoic acid => 2-Dehydropantoate. 5,10-Methylenetetrahydrofolate + 3-Methyl-2-oxobutanoic acid + H2O <=> Tetrahydrofolate + 2-Dehydropantoate (R01226, EC 2.1.2.11). Catalysed by 3-methyl-2-oxobutanoate hydroxymethyltransferase: ADP71_06550.
(2) 2-Dehydropantoate => (R)-Pantoate. Reaction R02472. No gene is listed for this step.
(3) New starting compound: Spermine => 3-Aminopropanal. Reaction R09076. No gene is listed for this step.
(4) 3-Aminopropanal => beta-Alanine. 3-Aminopropanal + NAD+ + H2O <=> beta-Alanine + NADH + H+ (R00904, EC 1.2.1.3). Catalysed by aldehyde dehydrogenase (NAD+): ADP71_03820.
(5) (R)-Pantoate + beta-Alanine => Pantothenate. ATP + (R)-Pantoate + beta-Alanine <=> AMP + Diphosphate + Pantothenate (R02473, EC 6.3.2.1). Catalysed by pantoate--beta-alanine ligase: ADP71_06570.

## Thiamine biosynthesis, archaea, AIR (+ NAD+) => TMP/TPP (module M00896, partly present)
(1) Glycine + NAD+ => ADP-5-ethyl-4-methylthiazole-2-carboxylate. Reaction R12026. No gene is listed for this step.
(2) ADP-5-ethyl-4-methylthiazole-2-carboxylate => 2-(2-Carboxy-4-methylthiazol-5-yl)ethyl phosphate. Reaction R10711. No gene is listed for this step.
(3) New starting compound: Aminoimidazole ribotide => 4-Amino-2-methyl-5-(phosphooxymethyl)pyrimidine. Reaction R03472. No gene is listed for this step.
(4) 4-Amino-2-methyl-5-(phosphooxymethyl)pyrimidine => 4-Amino-5-hydroxymethyl-2-methylpyrimidine diphosphate. ATP + 4-Amino-2-methyl-5-(phosphooxymethyl)pyrimidine <=> ADP + 4-Amino-5-hydroxymethyl-2-methylpyrimidine diphosphate (R04509, EC 2.7.4.7). Catalysed by hydroxymethylpyrimidine/phosphomethylpyrimidine kinase: ADP71_05090.
(5) 4-Amino-5-hydroxymethyl-2-methylpyrimidine diphosphate + 2-(2-Carboxy-4-methylthiazol-5-yl)ethyl phosphate => Thiamin monophosphate. 4-Amino-5-hydroxymethyl-2-methylpyrimidine diphosphate + 2-(2-Carboxy-4-methylthiazol-5-yl)ethyl phosphate <=> Thiamin monophosphate + Diphosphate + CO2 (R10712, EC 2.5.1.3). Catalysed by thiamine-phosphate pyrophosphorylase: ADP71_05100.
(6) Thiamin monophosphate => Thiamin diphosphate. ATP + Thiamin monophosphate <=> ADP + Thiamin diphosphate (R00617, EC 2.7.4.16). Catalysed by thiamine-monophosphate kinase: ADP71_10440.

## Further reactions
* Demethylmenaquinol => Menaquinol. Demethylmenaquinol + S-Adenosyl-L-methionine <=> Menaquinol + S-Adenosyl-L-homocysteine (R09736, EC 2.1.1.163). Catalysed by demethylmenaquinone methyltransferase / 2-methoxy-6-polyprenyl-1,4-benzoquinol methylase: ADP71_16700.
* Cob(II)yrinate a,c diamide => Adenosyl cobyrinate a,c diamide. 2 ATP + 2 Cob(II)yrinate a,c diamide + [Reduced NADPH---hemoprotein reductase] <=> 2 Triphosphate + 2 Adenosyl cobyrinate a,c diamide + [Oxidized NADPH---hemoprotein reductase] (R12184, EC 2.5.1.17). Catalysed by cob(I)alamin adenosyltransferase: ADP71_24100.
* Coproporphyrin III => Fe-coproporphyrin III. Fe-coproporphyrin III + 2 H+ <=> Coproporphyrin III + Fe2+ (R11329, EC 4.99.1.9). Catalysed by protoporphyrin/coproporphyrin ferrochelatase: ADP71_28750.
* D-Glucose 1-phosphate => UDP-glucose. UTP + D-Glucose 1-phosphate <=> Diphosphate + UDP-glucose (R00289, EC 2.7.7.9). Catalysed by UTP--glucose-1-phosphate uridylyltransferase: ADP71_28280.
* Dethiobiotin => Biotin. Dethiobiotin + Sulfur donor + 2 S-Adenosyl-L-methionine + 2 e- + 2 H+ <=> Biotin + 2 L-Methionine + 2 5'-Deoxyadenosine (R01078, EC 2.8.1.6). Catalysed by biotin synthase: ADP71_09610.
* L-Aspartate => Iminoaspartate. L-Aspartate + Oxygen <=> Iminoaspartate + Hydrogen peroxide (R00481, EC 1.4.3.16). Catalysed by L-aspartate oxidase: ADP71_16000.
* Chorismate => 4-Amino-4-deoxychorismate. Chorismate + L-Glutamine <=> 4-Amino-4-deoxychorismate + L-Glutamate (R01716, EC 2.6.1.85). Catalysed by para-aminobenzoate synthetase / 4-amino-4-deoxychorismate lyase: ADP71_22410.
* 4-Amino-4-deoxychorismate => 4-Aminobenzoate. 4-Amino-4-deoxychorismate <=> 4-Aminobenzoate + Pyruvate (R05553, EC 4.1.3.38). Catalysed by para-aminobenzoate synthetase / 4-amino-4-deoxychorismate lyase: ADP71_22410.
* Phylloquinone => Phylloquinol. Phylloquinone + NADH + H+ <=> Phylloquinol + NAD+ (R03816, EC 1.6.5.2). Catalysed by NAD(P)H dehydrogenase (quinone): ADP71_26760.
* Heme => Heme O. Heme + H2O + trans,trans-Farnesyl diphosphate <=> Heme O + Diphosphate (R07411, EC 2.5.1.141). Catalysed by heme o synthase: ADP71_20760.
* GTP => 7,8-Dihydroneopterin 3'-triphosphate. GTP + H2O <=> 7,8-Dihydroneopterin 3'-triphosphate + Formate (R00424, EC 3.5.4.16). Catalysed by GTP cyclohydrolase IB: ADP71_02260.
* 4-Methyl-5-(2-phosphooxyethyl)thiazole + 4-Amino-5-hydroxymethyl-2-methylpyrimidine diphosphate => Thiamin monophosphate. 4-Amino-5-hydroxymethyl-2-methylpyrimidine diphosphate + 4-Methyl-5-(2-phosphooxyethyl)thiazole <=> Diphosphate + Thiamin monophosphate (R03223, EC 2.5.1.3). Catalysed by thiamine-phosphate pyrophosphorylase: ADP71_05100.
* Menaquinone => Menaquinol. Menaquinone + H+ + NADH <=> Menaquinol + NAD+ (R02964, EC 1.6.5.2). Catalysed by NAD(P)H dehydrogenase (quinone): ADP71_26760.
* NAD+ => NADP+. ATP + NAD+ <=> ADP + NADP+ (R00104, EC 2.7.1.23). Catalysed by NAD+ kinase: ADP71_08370.
* Dihydrofolate <=> Folate. Dihydrofolate + NAD+ <=> Folate + NADH + H+ (R02235, EC 1.5.1.3). Catalysed by dihydrofolate reductase: ADP71_05780.
* Folate => Tetrahydrofolate. Tetrahydrofolate + 2 NAD+ <=> Folate + 2 NADH + 2 H+ (R00937, EC 1.5.1.3). Catalysed by dihydrofolate reductase: ADP71_05780.
* Tetrahydrofolate <=> THF-L-glutamate. ATP + Tetrahydrofolate + L-Glutamate <=> ADP + Orthophosphate + THF-L-glutamate (R00942, EC 6.3.2.17). Catalysed by dihydrofolate synthase / folylpolyglutamate synthase: ADP71_01590.
* Folate => Tetrahydrofolate. Tetrahydrofolate + 2 NADP+ <=> Folate + 2 NADPH + 2 H+ (R00940, EC 1.5.1.3). Catalysed by dihydrofolate reductase: ADP71_05780.
* Dihydrofolate <=> Folate. Dihydrofolate + NADP+ <=> Folate + NADPH + H+ (R02236, EC 1.5.1.3). Catalysed by dihydrofolate reductase: ADP71_05780.
* Thiamine => 5-(2-Hydroxyethyl)-4-methylthiazole + 4-Amino-5-hydroxymethyl-2-methylpyrimidine. Thiamine + H2O <=> 4-Amino-5-hydroxymethyl-2-methylpyrimidine + 5-(2-Hydroxyethyl)-4-methylthiazole + H+ (R02133, EC 3.5.99.2). Catalysed by thiaminase (transcriptional activator TenA): ADP71_07770.
* 4-Amino-5-hydroxymethyl-2-methylpyrimidine => 4-Amino-2-methyl-5-(phosphooxymethyl)pyrimidine. ATP + 4-Amino-5-hydroxymethyl-2-methylpyrimidine <=> ADP + 4-Amino-2-methyl-5-(phosphooxymethyl)pyrimidine (R03471, EC 2.7.1.49). Catalysed by hydroxymethylpyrimidine/phosphomethylpyrimidine kinase: ADP71_05090.
* 5-(2-Hydroxyethyl)-4-methylthiazole => 4-Methyl-5-(2-phosphooxyethyl)thiazole. ATP + 5-(2-Hydroxyethyl)-4-methylthiazole <=> ADP + 4-Methyl-5-(2-phosphooxyethyl)thiazole (R04448, EC 2.7.1.50). Catalysed by hydroxyethylthiazole kinase: ADP71_05080.
* Enzyme N6-(dihydrolipoyl)lysine <=> Enzyme N6-(lipoyl)lysine. Enzyme N6-(dihydrolipoyl)lysine + NAD+ <=> Enzyme N6-(lipoyl)lysine + NADH + H+ (R07618, EC 1.8.1.4). Catalysed by dihydrolipoyl dehydrogenase: ADP71_19400, ADP71_26130, ADP71_26560.
* L-Methionine => S-Adenosyl-L-methionine. Orthophosphate + Diphosphate + S-Adenosyl-L-methionine <=> ATP + L-Methionine + H2O (R00177, EC 2.5.1.6). Catalysed by S-adenosylmethionine synthetase: ADP71_27780.
* Nicotinamide => Nicotinate. Nicotinamide + H2O <=> Nicotinate + Ammonia (R01268, EC 3.5.1.19). Catalysed by nicotinamidase/pyrazinamidase: ADP71_21670.
* Nicotinate => Nicotinate D-ribonucleotide. Nicotinate D-ribonucleotide + Diphosphate + ADP + Orthophosphate <=> Nicotinate + 5-Phospho-alpha-D-ribose 1-diphosphate + ATP + H2O + H+ (R01724, EC 6.3.4.21). Catalysed by nicotinate phosphoribosyltransferase: ADP71_11780.
* Cob(I)alamin => Cobamide coenzyme. ATP + Cob(I)alamin <=> Triphosphate + Cobamide coenzyme (R01492, EC 2.5.1.17). Catalysed by cob(I)alamin adenosyltransferase: ADP71_24100.
* 3-(4-Hydroxyphenyl)pyruvate => Homogentisate. 3-(4-Hydroxyphenyl)pyruvate + Oxygen <=> Homogentisate + CO2 (R02521, EC 1.13.11.27). Catalysed by 4-hydroxyphenylpyruvate dioxygenase: ADP71_15610.
* L-Cysteine => [Enzyme]-S-sulfanylcysteine. [Enzyme]-cysteine + L-Cysteine <=> [Enzyme]-S-sulfanylcysteine + L-Alanine (R07460, EC 2.8.1.7). Catalysed by cysteine desulfurase: ADP71_05960.
* 7,8-Dihydrobiopterin => Tetrahydrobiopterin. Tetrahydrobiopterin + NADP+ <=> 7,8-Dihydrobiopterin + NADPH + H+ (R11765, EC 1.5.1.3). Catalysed by dihydrofolate reductase: ADP71_05780.
* THF-polyglutamate <=> THF-polyglutamate. ATP + THF-polyglutamate(n) + L-Glutamate <=> ADP + Orthophosphate + THF-polyglutamate(n+1) (R04241, EC 6.3.2.17). Catalysed by dihydrofolate synthase / folylpolyglutamate synthase: ADP71_01590.

## Modules complete in this genome
* Tetrahydrofolate biosynthesis, GTP => THF (M00126)
* Adenine ribonucleotide biosynthesis, IMP => ADP,ATP (M00049)
* De novo pyrimidine biosynthesis, glutamine (+ PRPP) => UMP (M00051)
* Pyrimidine ribonucleotide biosynthesis, UMP => UDP/UTP,CDP/CTP (M00052)
* Ubiquinone biosynthesis, prokaryotes, chorismate (+ polyprenyl-PP) => ubiquinol (M00117)
* Glutathione biosynthesis, glutamate => glutathione (M00118)
* Coenzyme A biosynthesis, pantothenate => CoA (M00120)
* Pimeloyl-ACP biosynthesis, BioC-BioH pathway, malonyl-ACP => pimeloyl-ACP (M00572)
* Lipoic acid biosynthesis, plants and bacteria, octanoyl-ACP => dihydrolipoyl-E2/H (M00881)
